One subsystem of AAA278I18_SEED_model (celawson87/reverseEcology), a genome-scale metabolic model of an organism or community that the file does not name: 10 reactions and 8 genes.
The model file names no subsystems; reactions are grouped by the subsystem or pathway that their identifiers have in BiGG, VMH, KEGG or MetaCyc, so a group may be only a fragment of its pathway.

1. ATP:pantothenate 4'-phosphotransferase, EC 2.7.1.33
   ATP + PAN <-> 4-phosphopantothenate + ADP  (cytosol_0)
   Genes: kb|g.261710.CDS.576

2. phosphopantothenate-cysteine ligase, EC 6.3.2.5
   L-Cysteine + 4-phosphopantothenate + CTP -> PPi + (R)-4'-Phosphopantothenoyl-L-cysteine + CMP  (cytosol_0)
   Genes: kb|g.261710.CDS.120

3. N-[(R)-4'-Phosphopantothenoyl]-L-cysteine carboxy-lyase, EC 4.1.1.36
   H+ + (R)-4'-Phosphopantothenoyl-L-cysteine -> CO2 + Phosphopantetheine  (cytosol_0)
   Genes: kb|g.261710.CDS.120 and kb|g.261710.CDS.120

4. ATP:pantetheine-4'-phosphate adenylyltransferase, EC 2.7.7.3
   ATP + Phosphopantetheine <-> Dephospho-CoA + PPi  (cytosol_0)
   Genes: kb|g.261710.CDS.601

5. ATP:dephospho-CoA 3'-phosphotransferase, EC 2.7.1.24
   Dephospho-CoA + ATP -> CoA + ADP  (cytosol_0)
   Genes: kb|g.261710.CDS.796

6. 4 Phosphopantothenate L cysteine ligase, EC 6.3.2.5
   ATP + L-Cysteine + 4-phosphopantothenate -> AMP + PPi + (R)-4'-Phosphopantothenoyl-L-cysteine  (cytosol_0)
   Genes: kb|g.261710.CDS.120

7. 2,3-Dihydroxy-3-methylbutanoate:NADP+ oxidoreductase (isomerizing), EC 1.1.1.86
   H+ + ALCTT + NADPH <-> NADP + 2,3-Dihydroxy-isovalerate  (cytosol_0)
   Genes: kb|g.261710.CDS.16

8. 2,3-Dihydroxy-3-methylbutanoate hydro-lyase, EC 4.2.1.9
   2,3-Dihydroxy-isovalerate -> 3-Methyl-2-oxobutanoate + H2O  (cytosol_0)
   Genes: kb|g.261710.CDS.13 or kb|g.261710.CDS.178

9. 5,10-Methylenetetrahydrofolate:3-methyl-2-oxobutanoate, EC 2.1.2.11
   3-Methyl-2-oxobutanoate + H2O + 5-10-Methylenetetrahydrofolate <-> 2-Dehydropantoate + Tetrahydrofolate  (cytosol_0)
   Genes: kb|g.261710.CDS.962

10. Pantoate NADP 2 oxidoreductase, EC 1.1.1.169
   NADP + Pantoate <-> H+ + 2-Dehydropantoate + NADPH  (cytosol_0)
   Genes: kb|g.261710.CDS.16

Subsystem: Pantothenate and CoA biosynthesis